Model Exported from COBRA Toolbox (emilpaulitz/PCM): Water-water cycle (part 71 of 206)
Organism: an organism or community that the file does not name
4779 reactions and 70 genes.

1644. photosystem II (PSII_h_EXP_2418), EC 1.10.3.9
   2 H2O, water [chloroplast] + 4 H+, proton [chloroplast] + 4 Photon [chloroplast] + 2 Plastoquinone-9 [chloroplast] + 0.00847227 prot_G00024 [chloroplast] + 0.00585607 prot_G00137 [chloroplast] + 0.00852701 prot_G00232 [chloroplast] + 0.0043989 prot_G00284 [chloroplast] + 0.00411388 prot_G00503 [chloroplast] + 0.00354605 prot_G00579 [chloroplast] + 0.0105973 prot_G00800 [chloroplast] + 0.00334461 prot_G00816 [chloroplast] + 0.00721216 prot_G01079 [chloroplast] + 0.0170967 prot_G01673 [chloroplast] + 0.0118793 prot_G01761 [chloroplast] + 0.0033811 prot_G01765 [chloroplast] + 0.014829 prot_G01779 [chloroplast] + 0.0144323 prot_P56761 [chloroplast] + 0.00342562 prot_P56779 [chloroplast] + 0.00150243 prot_P56781 [chloroplast] + 0.0025454 prot_P56782 [chloroplast] + 0.00239724 prot_P56790 [chloroplast] + 0.00163125 prot_P60129 [chloroplast] + 0.00139477 prot_P61839 [chloroplast] + 0.00161446 prot_P62095 [chloroplast] + 0.00152104 prot_P62100 [chloroplast] + 0.00138054 prot_P62109 [chloroplast] + 0.00172321 prot_P62113 [chloroplast] -> O2, oxygen [chloroplast] + 4 H+, proton [thylakoidLumen] + 2 Plastoquinol-9 [chloroplast]
   Genes: ATTanz_1_CG10430 and ATTanz_1_CG11250 and ATTanz_1_CG11360 and ATTanz_1_CG12230 and ATTanz_1_1G15490 and ATTanz_1_1G42390 and ATTanz_1_1G59910 and ATTanz_1_1G70640 and ATTanz_1_2G14190 and ATTanz_1_2G29960 and ATTanz_1_3G30260 and ATTanz_1_3G46540 and ATTanz_1_4G28350 and AtCg00070 and AtCg00080 and AtCg00220 and AtCg00270 and AtCg00300 and AtCg00550 and AtCg00560 and AtCg00570 and AtCg00580 and AtCg00690 and AtCg00700

1645. photosystem II (PSII_h_EXP_2419), EC 1.10.3.9
   2 H2O, water [chloroplast] + 4 H+, proton [chloroplast] + 4 Photon [chloroplast] + 2 Plastoquinone-9 [chloroplast] + 0.00847227 prot_G00024 [chloroplast] + 0.00585607 prot_G00137 [chloroplast] + 0.00852701 prot_G00232 [chloroplast] + 0.0043989 prot_G00284 [chloroplast] + 0.00411388 prot_G00503 [chloroplast] + 0.00354605 prot_G00579 [chloroplast] + 0.0105973 prot_G00800 [chloroplast] + 0.00334461 prot_G00816 [chloroplast] + 0.00721216 prot_G01079 [chloroplast] + 0.0170967 prot_G01731 [chloroplast] + 0.0033811 prot_G01740 [chloroplast] + 0.0118793 prot_G01761 [chloroplast] + 0.014829 prot_G01779 [chloroplast] + 0.0144323 prot_P56761 [chloroplast] + 0.00342562 prot_P56779 [chloroplast] + 0.00150243 prot_P56781 [chloroplast] + 0.0025454 prot_P56782 [chloroplast] + 0.00239724 prot_P56790 [chloroplast] + 0.00163125 prot_P60129 [chloroplast] + 0.00139477 prot_P61839 [chloroplast] + 0.00161446 prot_P62095 [chloroplast] + 0.00152104 prot_P62100 [chloroplast] + 0.00138054 prot_P62109 [chloroplast] + 0.00172321 prot_P62113 [chloroplast] -> O2, oxygen [chloroplast] + 4 H+, proton [thylakoidLumen] + 2 Plastoquinol-9 [chloroplast]
   Genes: ATTanz_1_CG10430 and ATTanz_1_CG11160 and ATTanz_1_CG11450 and ATTanz_1_CG12230 and ATTanz_1_1G15490 and ATTanz_1_1G42390 and ATTanz_1_1G59910 and ATTanz_1_1G70640 and ATTanz_1_2G14190 and ATTanz_1_2G29960 and ATTanz_1_3G30260 and ATTanz_1_3G46540 and ATTanz_1_4G28350 and AtCg00070 and AtCg00080 and AtCg00220 and AtCg00270 and AtCg00300 and AtCg00550 and AtCg00560 and AtCg00570 and AtCg00580 and AtCg00690 and AtCg00700

1646. photosystem II (PSII_h_EXP_242), EC 1.10.3.9
   2 H2O, water [chloroplast] + 4 H+, proton [chloroplast] + 4 Photon [chloroplast] + 2 Plastoquinone-9 [chloroplast] + 0.00847227 prot_G00024 [chloroplast] + 0.00585607 prot_G00137 [chloroplast] + 0.00852701 prot_G00232 [chloroplast] + 0.0043989 prot_G00284 [chloroplast] + 0.00411388 prot_G00503 [chloroplast] + 0.00354605 prot_G00579 [chloroplast] + 0.00334461 prot_G00816 [chloroplast] + 0.00721216 prot_G01079 [chloroplast] + 0.0106338 prot_G01365 [chloroplast] + 0.0118793 prot_G01589 [chloroplast] + 0.0266649 prot_G01698 [chloroplast] + 0.0170967 prot_G01731 [chloroplast] + 0.0033811 prot_G01765 [chloroplast] + 0.0144323 prot_P56761 [chloroplast] + 0.00342562 prot_P56779 [chloroplast] + 0.00150243 prot_P56781 [chloroplast] + 0.0025454 prot_P56782 [chloroplast] + 0.00239724 prot_P56790 [chloroplast] + 0.00163125 prot_P60129 [chloroplast] + 0.00139477 prot_P61839 [chloroplast] + 0.00161446 prot_P62095 [chloroplast] + 0.00152104 prot_P62100 [chloroplast] + 0.00138054 prot_P62109 [chloroplast] + 0.00172321 prot_P62113 [chloroplast] -> O2, oxygen [chloroplast] + 4 H+, proton [thylakoidLumen] + 2 Plastoquinol-9 [chloroplast]
   Genes: ATTanz_1_CG10300 and ATTanz_1_CG10540 and ATTanz_1_CG11360 and ATTanz_1_CG11450 and ATTanz_1_1G15490 and ATTanz_1_1G42390 and ATTanz_1_1G59910 and ATTanz_1_1G70640 and ATTanz_1_2G14190 and ATTanz_1_2G29960 and ATTanz_1_3G30260 and ATTanz_1_4G28350 and ATTanz_1_5G66040 and AtCg00070 and AtCg00080 and AtCg00220 and AtCg00270 and AtCg00300 and AtCg00550 and AtCg00560 and AtCg00570 and AtCg00580 and AtCg00690 and AtCg00700

1647. photosystem II (PSII_h_EXP_2420), EC 1.10.3.9
   2 H2O, water [chloroplast] + 4 H+, proton [chloroplast] + 4 Photon [chloroplast] + 2 Plastoquinone-9 [chloroplast] + 0.00847227 prot_G00024 [chloroplast] + 0.00585607 prot_G00137 [chloroplast] + 0.00852701 prot_G00232 [chloroplast] + 0.0043989 prot_G00284 [chloroplast] + 0.00411388 prot_G00503 [chloroplast] + 0.00354605 prot_G00579 [chloroplast] + 0.0105973 prot_G00800 [chloroplast] + 0.00334461 prot_G00816 [chloroplast] + 0.00721216 prot_G01079 [chloroplast] + 0.0170967 prot_G01717 [chloroplast] + 0.0033811 prot_G01722 [chloroplast] + 0.0118793 prot_G01761 [chloroplast] + 0.014829 prot_G01779 [chloroplast] + 0.0144323 prot_P56761 [chloroplast] + 0.00342562 prot_P56779 [chloroplast] + 0.00150243 prot_P56781 [chloroplast] + 0.0025454 prot_P56782 [chloroplast] + 0.00239724 prot_P56790 [chloroplast] + 0.00163125 prot_P60129 [chloroplast] + 0.00139477 prot_P61839 [chloroplast] + 0.00161446 prot_P62095 [chloroplast] + 0.00152104 prot_P62100 [chloroplast] + 0.00138054 prot_P62109 [chloroplast] + 0.00172321 prot_P62113 [chloroplast] -> O2, oxygen [chloroplast] + 4 H+, proton [thylakoidLumen] + 2 Plastoquinol-9 [chloroplast]
   Genes: ATTanz_1_CG10430 and ATTanz_1_CG11150 and ATTanz_1_CG11460 and ATTanz_1_CG12230 and ATTanz_1_1G15490 and ATTanz_1_1G42390 and ATTanz_1_1G59910 and ATTanz_1_1G70640 and ATTanz_1_2G14190 and ATTanz_1_2G29960 and ATTanz_1_3G30260 and ATTanz_1_3G46540 and ATTanz_1_4G28350 and AtCg00070 and AtCg00080 and AtCg00220 and AtCg00270 and AtCg00300 and AtCg00550 and AtCg00560 and AtCg00570 and AtCg00580 and AtCg00690 and AtCg00700

1648. photosystem II (PSII_h_EXP_2421), EC 1.10.3.9
   2 H2O, water [chloroplast] + 4 H+, proton [chloroplast] + 4 Photon [chloroplast] + 2 Plastoquinone-9 [chloroplast] + 0.00847227 prot_G00024 [chloroplast] + 0.00585607 prot_G00137 [chloroplast] + 0.00852701 prot_G00232 [chloroplast] + 0.0043989 prot_G00284 [chloroplast] + 0.00411388 prot_G00503 [chloroplast] + 0.00354605 prot_G00579 [chloroplast] + 0.0105973 prot_G00800 [chloroplast] + 0.00334461 prot_G00816 [chloroplast] + 0.00721216 prot_G01079 [chloroplast] + 0.0033811 prot_G01636 [chloroplast] + 0.0266649 prot_G01698 [chloroplast] + 0.0170967 prot_G01731 [chloroplast] + 0.0118793 prot_G01761 [chloroplast] + 0.0144323 prot_P56761 [chloroplast] + 0.00342562 prot_P56779 [chloroplast] + 0.00150243 prot_P56781 [chloroplast] + 0.0025454 prot_P56782 [chloroplast] + 0.00239724 prot_P56790 [chloroplast] + 0.00163125 prot_P60129 [chloroplast] + 0.00139477 prot_P61839 [chloroplast] + 0.00161446 prot_P62095 [chloroplast] + 0.00152104 prot_P62100 [chloroplast] + 0.00138054 prot_P62109 [chloroplast] + 0.00172321 prot_P62113 [chloroplast] -> O2, oxygen [chloroplast] + 4 H+, proton [thylakoidLumen] + 2 Plastoquinol-9 [chloroplast]
   Genes: ATTanz_1_CG10540 and ATTanz_1_CG11040 and ATTanz_1_CG11450 and ATTanz_1_CG12230 and ATTanz_1_1G15490 and ATTanz_1_1G42390 and ATTanz_1_1G59910 and ATTanz_1_1G70640 and ATTanz_1_2G14190 and ATTanz_1_2G29960 and ATTanz_1_3G30260 and ATTanz_1_3G46540 and ATTanz_1_4G28350 and AtCg00070 and AtCg00080 and AtCg00220 and AtCg00270 and AtCg00300 and AtCg00550 and AtCg00560 and AtCg00570 and AtCg00580 and AtCg00690 and AtCg00700

1649. photosystem II (PSII_h_EXP_2422), EC 1.10.3.9
   2 H2O, water [chloroplast] + 4 H+, proton [chloroplast] + 4 Photon [chloroplast] + 2 Plastoquinone-9 [chloroplast] + 0.00847227 prot_G00024 [chloroplast] + 0.00585607 prot_G00137 [chloroplast] + 0.00852701 prot_G00232 [chloroplast] + 0.0043989 prot_G00284 [chloroplast] + 0.00411388 prot_G00503 [chloroplast] + 0.00354605 prot_G00579 [chloroplast] + 0.0105973 prot_G00800 [chloroplast] + 0.00334461 prot_G00816 [chloroplast] + 0.00721216 prot_G01079 [chloroplast] + 0.0170967 prot_G01601 [chloroplast] + 0.0266649 prot_G01698 [chloroplast] + 0.0033811 prot_G01722 [chloroplast] + 0.0118793 prot_G01761 [chloroplast] + 0.0144323 prot_P56761 [chloroplast] + 0.00342562 prot_P56779 [chloroplast] + 0.00150243 prot_P56781 [chloroplast] + 0.0025454 prot_P56782 [chloroplast] + 0.00239724 prot_P56790 [chloroplast] + 0.00163125 prot_P60129 [chloroplast] + 0.00139477 prot_P61839 [chloroplast] + 0.00161446 prot_P62095 [chloroplast] + 0.00152104 prot_P62100 [chloroplast] + 0.00138054 prot_P62109 [chloroplast] + 0.00172321 prot_P62113 [chloroplast] -> O2, oxygen [chloroplast] + 4 H+, proton [thylakoidLumen] + 2 Plastoquinol-9 [chloroplast]
   Genes: ATTanz_1_CG10540 and ATTanz_1_CG11030 and ATTanz_1_CG11460 and ATTanz_1_CG12230 and ATTanz_1_1G15490 and ATTanz_1_1G42390 and ATTanz_1_1G59910 and ATTanz_1_1G70640 and ATTanz_1_2G14190 and ATTanz_1_2G29960 and ATTanz_1_3G30260 and ATTanz_1_3G46540 and ATTanz_1_4G28350 and AtCg00070 and AtCg00080 and AtCg00220 and AtCg00270 and AtCg00300 and AtCg00550 and AtCg00560 and AtCg00570 and AtCg00580 and AtCg00690 and AtCg00700

1650. photosystem II (PSII_h_EXP_2423), EC 1.10.3.9
   2 H2O, water [chloroplast] + 4 H+, proton [chloroplast] + 4 Photon [chloroplast] + 2 Plastoquinone-9 [chloroplast] + 0.00847227 prot_G00024 [chloroplast] + 0.00585607 prot_G00137 [chloroplast] + 0.00852701 prot_G00232 [chloroplast] + 0.0043989 prot_G00284 [chloroplast] + 0.00411388 prot_G00503 [chloroplast] + 0.00354605 prot_G00579 [chloroplast] + 0.0105973 prot_G00800 [chloroplast] + 0.00334461 prot_G00816 [chloroplast] + 0.00721216 prot_G01079 [chloroplast] + 0.0170967 prot_G01601 [chloroplast] + 0.0033811 prot_G01684 [chloroplast] + 0.0118793 prot_G01761 [chloroplast] + 0.014829 prot_G01779 [chloroplast] + 0.0144323 prot_P56761 [chloroplast] + 0.00342562 prot_P56779 [chloroplast] + 0.00150243 prot_P56781 [chloroplast] + 0.0025454 prot_P56782 [chloroplast] + 0.00239724 prot_P56790 [chloroplast] + 0.00163125 prot_P60129 [chloroplast] + 0.00139477 prot_P61839 [chloroplast] + 0.00161446 prot_P62095 [chloroplast] + 0.00152104 prot_P62100 [chloroplast] + 0.00138054 prot_P62109 [chloroplast] + 0.00172321 prot_P62113 [chloroplast] -> O2, oxygen [chloroplast] + 4 H+, proton [thylakoidLumen] + 2 Plastoquinol-9 [chloroplast]
   Genes: ATTanz_1_CG10430 and ATTanz_1_CG11030 and ATTanz_1_CG11570 and ATTanz_1_CG12230 and ATTanz_1_1G15490 and ATTanz_1_1G42390 and ATTanz_1_1G59910 and ATTanz_1_1G70640 and ATTanz_1_2G14190 and ATTanz_1_2G29960 and ATTanz_1_3G30260 and ATTanz_1_3G46540 and ATTanz_1_4G28350 and AtCg00070 and AtCg00080 and AtCg00220 and AtCg00270 and AtCg00300 and AtCg00550 and AtCg00560 and AtCg00570 and AtCg00580 and AtCg00690 and AtCg00700

1651. photosystem II (PSII_h_EXP_2424), EC 1.10.3.9
   2 H2O, water [chloroplast] + 4 H+, proton [chloroplast] + 4 Photon [chloroplast] + 2 Plastoquinone-9 [chloroplast] + 0.00847227 prot_G00024 [chloroplast] + 0.00585607 prot_G00137 [chloroplast] + 0.00852701 prot_G00232 [chloroplast] + 0.0043989 prot_G00284 [chloroplast] + 0.00411388 prot_G00503 [chloroplast] + 0.00354605 prot_G00579 [chloroplast] + 0.0105973 prot_G00800 [chloroplast] + 0.00334461 prot_G00816 [chloroplast] + 0.00721216 prot_G01079 [chloroplast] + 0.0266649 prot_G01619 [chloroplast] + 0.0033811 prot_G01664 [chloroplast] + 0.0170967 prot_G01673 [chloroplast] + 0.0118793 prot_G01761 [chloroplast] + 0.0144323 prot_P56761 [chloroplast] + 0.00342562 prot_P56779 [chloroplast] + 0.00150243 prot_P56781 [chloroplast] + 0.0025454 prot_P56782 [chloroplast] + 0.00239724 prot_P56790 [chloroplast] + 0.00163125 prot_P60129 [chloroplast] + 0.00139477 prot_P61839 [chloroplast] + 0.00161446 prot_P62095 [chloroplast] + 0.00152104 prot_P62100 [chloroplast] + 0.00138054 prot_P62109 [chloroplast] + 0.00172321 prot_P62113 [chloroplast] -> O2, oxygen [chloroplast] + 4 H+, proton [thylakoidLumen] + 2 Plastoquinol-9 [chloroplast]
   Genes: ATTanz_1_CG10500 and ATTanz_1_CG11250 and ATTanz_1_CG11260 and ATTanz_1_CG12230 and ATTanz_1_1G15490 and ATTanz_1_1G42390 and ATTanz_1_1G59910 and ATTanz_1_1G70640 and ATTanz_1_2G14190 and ATTanz_1_2G29960 and ATTanz_1_3G30260 and ATTanz_1_3G46540 and ATTanz_1_4G28350 and AtCg00070 and AtCg00080 and AtCg00220 and AtCg00270 and AtCg00300 and AtCg00550 and AtCg00560 and AtCg00570 and AtCg00580 and AtCg00690 and AtCg00700

1652. photosystem II (PSII_h_EXP_2425), EC 1.10.3.9
   2 H2O, water [chloroplast] + 4 H+, proton [chloroplast] + 4 Photon [chloroplast] + 2 Plastoquinone-9 [chloroplast] + 0.00847227 prot_G00024 [chloroplast] + 0.00585607 prot_G00137 [chloroplast] + 0.00852701 prot_G00232 [chloroplast] + 0.0043989 prot_G00284 [chloroplast] + 0.00411388 prot_G00503 [chloroplast] + 0.00354605 prot_G00579 [chloroplast] + 0.0105973 prot_G00800 [chloroplast] + 0.00334461 prot_G00816 [chloroplast] + 0.00721216 prot_G01079 [chloroplast] + 0.0266649 prot_G01619 [chloroplast] + 0.0033811 prot_G01740 [chloroplast] + 0.0118793 prot_G01761 [chloroplast] + 0.0167511 prot_G01767 [chloroplast] + 0.0144323 prot_P56761 [chloroplast] + 0.00342562 prot_P56779 [chloroplast] + 0.00150243 prot_P56781 [chloroplast] + 0.0025454 prot_P56782 [chloroplast] + 0.00239724 prot_P56790 [chloroplast] + 0.00163125 prot_P60129 [chloroplast] + 0.00139477 prot_P61839 [chloroplast] + 0.00161446 prot_P62095 [chloroplast] + 0.00152104 prot_P62100 [chloroplast] + 0.00138054 prot_P62109 [chloroplast] + 0.00172321 prot_P62113 [chloroplast] -> O2, oxygen [chloroplast] + 4 H+, proton [thylakoidLumen] + 2 Plastoquinol-9 [chloroplast]
   Genes: ATTanz_1_CG10500 and ATTanz_1_CG11160 and ATTanz_1_CG11350 and ATTanz_1_CG12230 and ATTanz_1_1G15490 and ATTanz_1_1G42390 and ATTanz_1_1G59910 and ATTanz_1_1G70640 and ATTanz_1_2G14190 and ATTanz_1_2G29960 and ATTanz_1_3G30260 and ATTanz_1_3G46540 and ATTanz_1_4G28350 and AtCg00070 and AtCg00080 and AtCg00220 and AtCg00270 and AtCg00300 and AtCg00550 and AtCg00560 and AtCg00570 and AtCg00580 and AtCg00690 and AtCg00700

1653. photosystem II (PSII_h_EXP_2426), EC 1.10.3.9
   2 H2O, water [chloroplast] + 4 H+, proton [chloroplast] + 4 Photon [chloroplast] + 2 Plastoquinone-9 [chloroplast] + 0.00847227 prot_G00024 [chloroplast] + 0.00585607 prot_G00137 [chloroplast] + 0.00852701 prot_G00232 [chloroplast] + 0.0043989 prot_G00284 [chloroplast] + 0.00411388 prot_G00503 [chloroplast] + 0.00354605 prot_G00579 [chloroplast] + 0.0105973 prot_G00800 [chloroplast] + 0.00334461 prot_G00816 [chloroplast] + 0.00721216 prot_G01079 [chloroplast] + 0.0266649 prot_G01619 [chloroplast] + 0.0170967 prot_G01717 [chloroplast] + 0.0118793 prot_G01761 [chloroplast] + 0.0033811 prot_G01765 [chloroplast] + 0.0144323 prot_P56761 [chloroplast] + 0.00342562 prot_P56779 [chloroplast] + 0.00150243 prot_P56781 [chloroplast] + 0.0025454 prot_P56782 [chloroplast] + 0.00239724 prot_P56790 [chloroplast] + 0.00163125 prot_P60129 [chloroplast] + 0.00139477 prot_P61839 [chloroplast] + 0.00161446 prot_P62095 [chloroplast] + 0.00152104 prot_P62100 [chloroplast] + 0.00138054 prot_P62109 [chloroplast] + 0.00172321 prot_P62113 [chloroplast] -> O2, oxygen [chloroplast] + 4 H+, proton [thylakoidLumen] + 2 Plastoquinol-9 [chloroplast]
   Genes: ATTanz_1_CG10500 and ATTanz_1_CG11150 and ATTanz_1_CG11360 and ATTanz_1_CG12230 and ATTanz_1_1G15490 and ATTanz_1_1G42390 and ATTanz_1_1G59910 and ATTanz_1_1G70640 and ATTanz_1_2G14190 and ATTanz_1_2G29960 and ATTanz_1_3G30260 and ATTanz_1_3G46540 and ATTanz_1_4G28350 and AtCg00070 and AtCg00080 and AtCg00220 and AtCg00270 and AtCg00300 and AtCg00550 and AtCg00560 and AtCg00570 and AtCg00580 and AtCg00690 and AtCg00700

1654. photosystem II (PSII_h_EXP_2427), EC 1.10.3.9
   2 H2O, water [chloroplast] + 4 H+, proton [chloroplast] + 4 Photon [chloroplast] + 2 Plastoquinone-9 [chloroplast] + 0.00847227 prot_G00024 [chloroplast] + 0.00585607 prot_G00137 [chloroplast] + 0.00852701 prot_G00232 [chloroplast] + 0.0043989 prot_G00284 [chloroplast] + 0.00411388 prot_G00503 [chloroplast] + 0.00354605 prot_G00579 [chloroplast] + 0.0105973 prot_G00800 [chloroplast] + 0.00334461 prot_G00816 [chloroplast] + 0.00721216 prot_G01079 [chloroplast] + 0.0170967 prot_G01673 [chloroplast] + 0.0266649 prot_G01696 [chloroplast] + 0.0033811 prot_G01740 [chloroplast] + 0.0118793 prot_G01761 [chloroplast] + 0.0144323 prot_P56761 [chloroplast] + 0.00342562 prot_P56779 [chloroplast] + 0.00150243 prot_P56781 [chloroplast] + 0.0025454 prot_P56782 [chloroplast] + 0.00239724 prot_P56790 [chloroplast] + 0.00163125 prot_P60129 [chloroplast] + 0.00139477 prot_P61839 [chloroplast] + 0.00161446 prot_P62095 [chloroplast] + 0.00152104 prot_P62100 [chloroplast] + 0.00138054 prot_P62109 [chloroplast] + 0.00172321 prot_P62113 [chloroplast] -> O2, oxygen [chloroplast] + 4 H+, proton [thylakoidLumen] + 2 Plastoquinol-9 [chloroplast]
   Genes: ATTanz_1_CG10590 and ATTanz_1_CG11160 and ATTanz_1_CG11250 and ATTanz_1_CG12230 and ATTanz_1_1G15490 and ATTanz_1_1G42390 and ATTanz_1_1G59910 and ATTanz_1_1G70640 and ATTanz_1_2G14190 and ATTanz_1_2G29960 and ATTanz_1_3G30260 and ATTanz_1_3G46540 and ATTanz_1_4G28350 and AtCg00070 and AtCg00080 and AtCg00220 and AtCg00270 and AtCg00300 and AtCg00550 and AtCg00560 and AtCg00570 and AtCg00580 and AtCg00690 and AtCg00700

1655. photosystem II (PSII_h_EXP_2428), EC 1.10.3.9
   2 H2O, water [chloroplast] + 4 H+, proton [chloroplast] + 4 Photon [chloroplast] + 2 Plastoquinone-9 [chloroplast] + 0.00847227 prot_G00024 [chloroplast] + 0.00585607 prot_G00137 [chloroplast] + 0.00852701 prot_G00232 [chloroplast] + 0.0043989 prot_G00284 [chloroplast] + 0.00411388 prot_G00503 [chloroplast] + 0.00354605 prot_G00579 [chloroplast] + 0.0105973 prot_G00800 [chloroplast] + 0.00334461 prot_G00816 [chloroplast] + 0.00721216 prot_G01079 [chloroplast] + 0.0033811 prot_G01664 [chloroplast] + 0.0266649 prot_G01696 [chloroplast] + 0.0170967 prot_G01717 [chloroplast] + 0.0118793 prot_G01761 [chloroplast] + 0.0144323 prot_P56761 [chloroplast] + 0.00342562 prot_P56779 [chloroplast] + 0.00150243 prot_P56781 [chloroplast] + 0.0025454 prot_P56782 [chloroplast] + 0.00239724 prot_P56790 [chloroplast] + 0.00163125 prot_P60129 [chloroplast] + 0.00139477 prot_P61839 [chloroplast] + 0.00161446 prot_P62095 [chloroplast] + 0.00152104 prot_P62100 [chloroplast] + 0.00138054 prot_P62109 [chloroplast] + 0.00172321 prot_P62113 [chloroplast] -> O2, oxygen [chloroplast] + 4 H+, proton [thylakoidLumen] + 2 Plastoquinol-9 [chloroplast]
   Genes: ATTanz_1_CG10590 and ATTanz_1_CG11150 and ATTanz_1_CG11260 and ATTanz_1_CG12230 and ATTanz_1_1G15490 and ATTanz_1_1G42390 and ATTanz_1_1G59910 and ATTanz_1_1G70640 and ATTanz_1_2G14190 and ATTanz_1_2G29960 and ATTanz_1_3G30260 and ATTanz_1_3G46540 and ATTanz_1_4G28350 and AtCg00070 and AtCg00080 and AtCg00220 and AtCg00270 and AtCg00300 and AtCg00550 and AtCg00560 and AtCg00570 and AtCg00580 and AtCg00690 and AtCg00700

1656. photosystem II (PSII_h_EXP_2429), EC 1.10.3.9
   2 H2O, water [chloroplast] + 4 H+, proton [chloroplast] + 4 Photon [chloroplast] + 2 Plastoquinone-9 [chloroplast] + 0.00847227 prot_G00024 [chloroplast] + 0.00585607 prot_G00137 [chloroplast] + 0.00852701 prot_G00232 [chloroplast] + 0.0043989 prot_G00284 [chloroplast] + 0.00411388 prot_G00503 [chloroplast] + 0.00354605 prot_G00579 [chloroplast] + 0.0105973 prot_G00800 [chloroplast] + 0.00334461 prot_G00816 [chloroplast] + 0.00721216 prot_G01079 [chloroplast] + 0.0266649 prot_G01619 [chloroplast] + 0.0170967 prot_G01639 [chloroplast] + 0.0033811 prot_G01684 [chloroplast] + 0.0118793 prot_G01761 [chloroplast] + 0.0144323 prot_P56761 [chloroplast] + 0.00342562 prot_P56779 [chloroplast] + 0.00150243 prot_P56781 [chloroplast] + 0.0025454 prot_P56782 [chloroplast] + 0.00239724 prot_P56790 [chloroplast] + 0.00163125 prot_P60129 [chloroplast] + 0.00139477 prot_P61839 [chloroplast] + 0.00161446 prot_P62095 [chloroplast] + 0.00152104 prot_P62100 [chloroplast] + 0.00138054 prot_P62109 [chloroplast] + 0.00172321 prot_P62113 [chloroplast] -> O2, oxygen [chloroplast] + 4 H+, proton [thylakoidLumen] + 2 Plastoquinol-9 [chloroplast]
   Genes: ATTanz_1_CG10500 and ATTanz_1_CG10930 and ATTanz_1_CG11570 and ATTanz_1_CG12230 and ATTanz_1_1G15490 and ATTanz_1_1G42390 and ATTanz_1_1G59910 and ATTanz_1_1G70640 and ATTanz_1_2G14190 and ATTanz_1_2G29960 and ATTanz_1_3G30260 and ATTanz_1_3G46540 and ATTanz_1_4G28350 and AtCg00070 and AtCg00080 and AtCg00220 and AtCg00270 and AtCg00300 and AtCg00550 and AtCg00560 and AtCg00570 and AtCg00580 and AtCg00690 and AtCg00700

1657. photosystem II (PSII_h_EXP_243), EC 1.10.3.9
   2 H2O, water [chloroplast] + 4 H+, proton [chloroplast] + 4 Photon [chloroplast] + 2 Plastoquinone-9 [chloroplast] + 0.00847227 prot_G00024 [chloroplast] + 0.00585607 prot_G00137 [chloroplast] + 0.00852701 prot_G00232 [chloroplast] + 0.0043989 prot_G00284 [chloroplast] + 0.00411388 prot_G00503 [chloroplast] + 0.00354605 prot_G00579 [chloroplast] + 0.00334461 prot_G00816 [chloroplast] + 0.00721216 prot_G01079 [chloroplast] + 0.0106338 prot_G01365 [chloroplast] + 0.0118793 prot_G01589 [chloroplast] + 0.0266649 prot_G01698 [chloroplast] + 0.0033811 prot_G01722 [chloroplast] + 0.0167511 prot_G01767 [chloroplast] + 0.0144323 prot_P56761 [chloroplast] + 0.00342562 prot_P56779 [chloroplast] + 0.00150243 prot_P56781 [chloroplast] + 0.0025454 prot_P56782 [chloroplast] + 0.00239724 prot_P56790 [chloroplast] + 0.00163125 prot_P60129 [chloroplast] + 0.00139477 prot_P61839 [chloroplast] + 0.00161446 prot_P62095 [chloroplast] + 0.00152104 prot_P62100 [chloroplast] + 0.00138054 prot_P62109 [chloroplast] + 0.00172321 prot_P62113 [chloroplast] -> O2, oxygen [chloroplast] + 4 H+, proton [thylakoidLumen] + 2 Plastoquinol-9 [chloroplast]
   Genes: ATTanz_1_CG10300 and ATTanz_1_CG10540 and ATTanz_1_CG11350 and ATTanz_1_CG11460 and ATTanz_1_1G15490 and ATTanz_1_1G42390 and ATTanz_1_1G59910 and ATTanz_1_1G70640 and ATTanz_1_2G14190 and ATTanz_1_2G29960 and ATTanz_1_3G30260 and ATTanz_1_4G28350 and ATTanz_1_5G66040 and AtCg00070 and AtCg00080 and AtCg00220 and AtCg00270 and AtCg00300 and AtCg00550 and AtCg00560 and AtCg00570 and AtCg00580 and AtCg00690 and AtCg00700

1658. photosystem II (PSII_h_EXP_2430), EC 1.10.3.9
   2 H2O, water [chloroplast] + 4 H+, proton [chloroplast] + 4 Photon [chloroplast] + 2 Plastoquinone-9 [chloroplast] + 0.00847227 prot_G00024 [chloroplast] + 0.00585607 prot_G00137 [chloroplast] + 0.00852701 prot_G00232 [chloroplast] + 0.0043989 prot_G00284 [chloroplast] + 0.00411388 prot_G00503 [chloroplast] + 0.00354605 prot_G00579 [chloroplast] + 0.0105973 prot_G00800 [chloroplast] + 0.00334461 prot_G00816 [chloroplast] + 0.00721216 prot_G01079 [chloroplast] + 0.0266649 prot_G01619 [chloroplast] + 0.0033811 prot_G01636 [chloroplast] + 0.0170967 prot_G01731 [chloroplast] + 0.0118793 prot_G01761 [chloroplast] + 0.0144323 prot_P56761 [chloroplast] + 0.00342562 prot_P56779 [chloroplast] + 0.00150243 prot_P56781 [chloroplast] + 0.0025454 prot_P56782 [chloroplast] + 0.00239724 prot_P56790 [chloroplast] + 0.00163125 prot_P60129 [chloroplast] + 0.00139477 prot_P61839 [chloroplast] + 0.00161446 prot_P62095 [chloroplast] + 0.00152104 prot_P62100 [chloroplast] + 0.00138054 prot_P62109 [chloroplast] + 0.00172321 prot_P62113 [chloroplast] -> O2, oxygen [chloroplast] + 4 H+, proton [thylakoidLumen] + 2 Plastoquinol-9 [chloroplast]
   Genes: ATTanz_1_CG10500 and ATTanz_1_CG11040 and ATTanz_1_CG11450 and ATTanz_1_CG12230 and ATTanz_1_1G15490 and ATTanz_1_1G42390 and ATTanz_1_1G59910 and ATTanz_1_1G70640 and ATTanz_1_2G14190 and ATTanz_1_2G29960 and ATTanz_1_3G30260 and ATTanz_1_3G46540 and ATTanz_1_4G28350 and AtCg00070 and AtCg00080 and AtCg00220 and AtCg00270 and AtCg00300 and AtCg00550 and AtCg00560 and AtCg00570 and AtCg00580 and AtCg00690 and AtCg00700

1659. photosystem II (PSII_h_EXP_2431), EC 1.10.3.9
   2 H2O, water [chloroplast] + 4 H+, proton [chloroplast] + 4 Photon [chloroplast] + 2 Plastoquinone-9 [chloroplast] + 0.00847227 prot_G00024 [chloroplast] + 0.00585607 prot_G00137 [chloroplast] + 0.00852701 prot_G00232 [chloroplast] + 0.0043989 prot_G00284 [chloroplast] + 0.00411388 prot_G00503 [chloroplast] + 0.00354605 prot_G00579 [chloroplast] + 0.0105973 prot_G00800 [chloroplast] + 0.00334461 prot_G00816 [chloroplast] + 0.00721216 prot_G01079 [chloroplast] + 0.0170967 prot_G01601 [chloroplast] + 0.0266649 prot_G01619 [chloroplast] + 0.0033811 prot_G01722 [chloroplast] + 0.0118793 prot_G01761 [chloroplast] + 0.0144323 prot_P56761 [chloroplast] + 0.00342562 prot_P56779 [chloroplast] + 0.00150243 prot_P56781 [chloroplast] + 0.0025454 prot_P56782 [chloroplast] + 0.00239724 prot_P56790 [chloroplast] + 0.00163125 prot_P60129 [chloroplast] + 0.00139477 prot_P61839 [chloroplast] + 0.00161446 prot_P62095 [chloroplast] + 0.00152104 prot_P62100 [chloroplast] + 0.00138054 prot_P62109 [chloroplast] + 0.00172321 prot_P62113 [chloroplast] -> O2, oxygen [chloroplast] + 4 H+, proton [thylakoidLumen] + 2 Plastoquinol-9 [chloroplast]
   Genes: ATTanz_1_CG10500 and ATTanz_1_CG11030 and ATTanz_1_CG11460 and ATTanz_1_CG12230 and ATTanz_1_1G15490 and ATTanz_1_1G42390 and ATTanz_1_1G59910 and ATTanz_1_1G70640 and ATTanz_1_2G14190 and ATTanz_1_2G29960 and ATTanz_1_3G30260 and ATTanz_1_3G46540 and ATTanz_1_4G28350 and AtCg00070 and AtCg00080 and AtCg00220 and AtCg00270 and AtCg00300 and AtCg00550 and AtCg00560 and AtCg00570 and AtCg00580 and AtCg00690 and AtCg00700

1660. photosystem II (PSII_h_EXP_2432), EC 1.10.3.9
   2 H2O, water [chloroplast] + 4 H+, proton [chloroplast] + 4 Photon [chloroplast] + 2 Plastoquinone-9 [chloroplast] + 0.00847227 prot_G00024 [chloroplast] + 0.00585607 prot_G00137 [chloroplast] + 0.00852701 prot_G00232 [chloroplast] + 0.0043989 prot_G00284 [chloroplast] + 0.00411388 prot_G00503 [chloroplast] + 0.00354605 prot_G00579 [chloroplast] + 0.0105973 prot_G00800 [chloroplast] + 0.00334461 prot_G00816 [chloroplast] + 0.00721216 prot_G01079 [chloroplast] + 0.0033811 prot_G01636 [chloroplast] + 0.0266649 prot_G01696 [chloroplast] + 0.0118793 prot_G01761 [chloroplast] + 0.0167511 prot_G01767 [chloroplast] + 0.0144323 prot_P56761 [chloroplast] + 0.00342562 prot_P56779 [chloroplast] + 0.00150243 prot_P56781 [chloroplast] + 0.0025454 prot_P56782 [chloroplast] + 0.00239724 prot_P56790 [chloroplast] + 0.00163125 prot_P60129 [chloroplast] + 0.00139477 prot_P61839 [chloroplast] + 0.00161446 prot_P62095 [chloroplast] + 0.00152104 prot_P62100 [chloroplast] + 0.00138054 prot_P62109 [chloroplast] + 0.00172321 prot_P62113 [chloroplast] -> O2, oxygen [chloroplast] + 4 H+, proton [thylakoidLumen] + 2 Plastoquinol-9 [chloroplast]
   Genes: ATTanz_1_CG10590 and ATTanz_1_CG11040 and ATTanz_1_CG11350 and ATTanz_1_CG12230 and ATTanz_1_1G15490 and ATTanz_1_1G42390 and ATTanz_1_1G59910 and ATTanz_1_1G70640 and ATTanz_1_2G14190 and ATTanz_1_2G29960 and ATTanz_1_3G30260 and ATTanz_1_3G46540 and ATTanz_1_4G28350 and AtCg00070 and AtCg00080 and AtCg00220 and AtCg00270 and AtCg00300 and AtCg00550 and AtCg00560 and AtCg00570 and AtCg00580 and AtCg00690 and AtCg00700

1661. photosystem II (PSII_h_EXP_2433), EC 1.10.3.9
   2 H2O, water [chloroplast] + 4 H+, proton [chloroplast] + 4 Photon [chloroplast] + 2 Plastoquinone-9 [chloroplast] + 0.00847227 prot_G00024 [chloroplast] + 0.00585607 prot_G00137 [chloroplast] + 0.00852701 prot_G00232 [chloroplast] + 0.0043989 prot_G00284 [chloroplast] + 0.00411388 prot_G00503 [chloroplast] + 0.00354605 prot_G00579 [chloroplast] + 0.0105973 prot_G00800 [chloroplast] + 0.00334461 prot_G00816 [chloroplast] + 0.00721216 prot_G01079 [chloroplast] + 0.0170967 prot_G01601 [chloroplast] + 0.0266649 prot_G01696 [chloroplast] + 0.0118793 prot_G01761 [chloroplast] + 0.0033811 prot_G01765 [chloroplast] + 0.0144323 prot_P56761 [chloroplast] + 0.00342562 prot_P56779 [chloroplast] + 0.00150243 prot_P56781 [chloroplast] + 0.0025454 prot_P56782 [chloroplast] + 0.00239724 prot_P56790 [chloroplast] + 0.00163125 prot_P60129 [chloroplast] + 0.00139477 prot_P61839 [chloroplast] + 0.00161446 prot_P62095 [chloroplast] + 0.00152104 prot_P62100 [chloroplast] + 0.00138054 prot_P62109 [chloroplast] + 0.00172321 prot_P62113 [chloroplast] -> O2, oxygen [chloroplast] + 4 H+, proton [thylakoidLumen] + 2 Plastoquinol-9 [chloroplast]
   Genes: ATTanz_1_CG10590 and ATTanz_1_CG11030 and ATTanz_1_CG11360 and ATTanz_1_CG12230 and ATTanz_1_1G15490 and ATTanz_1_1G42390 and ATTanz_1_1G59910 and ATTanz_1_1G70640 and ATTanz_1_2G14190 and ATTanz_1_2G29960 and ATTanz_1_3G30260 and ATTanz_1_3G46540 and ATTanz_1_4G28350 and AtCg00070 and AtCg00080 and AtCg00220 and AtCg00270 and AtCg00300 and AtCg00550 and AtCg00560 and AtCg00570 and AtCg00580 and AtCg00690 and AtCg00700

1662. photosystem II (PSII_h_EXP_2434), EC 1.10.3.9
   2 H2O, water [chloroplast] + 4 H+, proton [chloroplast] + 4 Photon [chloroplast] + 2 Plastoquinone-9 [chloroplast] + 0.00847227 prot_G00024 [chloroplast] + 0.00585607 prot_G00137 [chloroplast] + 0.00852701 prot_G00232 [chloroplast] + 0.0043989 prot_G00284 [chloroplast] + 0.00411388 prot_G00503 [chloroplast] + 0.00354605 prot_G00579 [chloroplast] + 0.0105973 prot_G00800 [chloroplast] + 0.00334461 prot_G00816 [chloroplast] + 0.00721216 prot_G01079 [chloroplast] + 0.0033811 prot_G01568 [chloroplast] + 0.0266649 prot_G01696 [chloroplast] + 0.0170967 prot_G01731 [chloroplast] + 0.0118793 prot_G01761 [chloroplast] + 0.0144323 prot_P56761 [chloroplast] + 0.00342562 prot_P56779 [chloroplast] + 0.00150243 prot_P56781 [chloroplast] + 0.0025454 prot_P56782 [chloroplast] + 0.00239724 prot_P56790 [chloroplast] + 0.00163125 prot_P60129 [chloroplast] + 0.00139477 prot_P61839 [chloroplast] + 0.00161446 prot_P62095 [chloroplast] + 0.00152104 prot_P62100 [chloroplast] + 0.00138054 prot_P62109 [chloroplast] + 0.00172321 prot_P62113 [chloroplast] -> O2, oxygen [chloroplast] + 4 H+, proton [thylakoidLumen] + 2 Plastoquinol-9 [chloroplast]
   Genes: ATTanz_1_CG10590 and ATTanz_1_CG10940 and ATTanz_1_CG11450 and ATTanz_1_CG12230 and ATTanz_1_1G15490 and ATTanz_1_1G42390 and ATTanz_1_1G59910 and ATTanz_1_1G70640 and ATTanz_1_2G14190 and ATTanz_1_2G29960 and ATTanz_1_3G30260 and ATTanz_1_3G46540 and ATTanz_1_4G28350 and AtCg00070 and AtCg00080 and AtCg00220 and AtCg00270 and AtCg00300 and AtCg00550 and AtCg00560 and AtCg00570 and AtCg00580 and AtCg00690 and AtCg00700

1663. photosystem II (PSII_h_EXP_2435), EC 1.10.3.9
   2 H2O, water [chloroplast] + 4 H+, proton [chloroplast] + 4 Photon [chloroplast] + 2 Plastoquinone-9 [chloroplast] + 0.00847227 prot_G00024 [chloroplast] + 0.00585607 prot_G00137 [chloroplast] + 0.00852701 prot_G00232 [chloroplast] + 0.0043989 prot_G00284 [chloroplast] + 0.00411388 prot_G00503 [chloroplast] + 0.00354605 prot_G00579 [chloroplast] + 0.0105973 prot_G00800 [chloroplast] + 0.00334461 prot_G00816 [chloroplast] + 0.00721216 prot_G01079 [chloroplast] + 0.0170967 prot_G01639 [chloroplast] + 0.0266649 prot_G01696 [chloroplast] + 0.0033811 prot_G01722 [chloroplast] + 0.0118793 prot_G01761 [chloroplast] + 0.0144323 prot_P56761 [chloroplast] + 0.00342562 prot_P56779 [chloroplast] + 0.00150243 prot_P56781 [chloroplast] + 0.0025454 prot_P56782 [chloroplast] + 0.00239724 prot_P56790 [chloroplast] + 0.00163125 prot_P60129 [chloroplast] + 0.00139477 prot_P61839 [chloroplast] + 0.00161446 prot_P62095 [chloroplast] + 0.00152104 prot_P62100 [chloroplast] + 0.00138054 prot_P62109 [chloroplast] + 0.00172321 prot_P62113 [chloroplast] -> O2, oxygen [chloroplast] + 4 H+, proton [thylakoidLumen] + 2 Plastoquinol-9 [chloroplast]
   Genes: ATTanz_1_CG10590 and ATTanz_1_CG10930 and ATTanz_1_CG11460 and ATTanz_1_CG12230 and ATTanz_1_1G15490 and ATTanz_1_1G42390 and ATTanz_1_1G59910 and ATTanz_1_1G70640 and ATTanz_1_2G14190 and ATTanz_1_2G29960 and ATTanz_1_3G30260 and ATTanz_1_3G46540 and ATTanz_1_4G28350 and AtCg00070 and AtCg00080 and AtCg00220 and AtCg00270 and AtCg00300 and AtCg00550 and AtCg00560 and AtCg00570 and AtCg00580 and AtCg00690 and AtCg00700

1664. photosystem II (PSII_h_EXP_2436), EC 1.10.3.9
   2 H2O, water [chloroplast] + 4 H+, proton [chloroplast] + 4 Photon [chloroplast] + 2 Plastoquinone-9 [chloroplast] + 0.00847227 prot_G00024 [chloroplast] + 0.00585607 prot_G00137 [chloroplast] + 0.00852701 prot_G00232 [chloroplast] + 0.0043989 prot_G00284 [chloroplast] + 0.00411388 prot_G00503 [chloroplast] + 0.00354605 prot_G00579 [chloroplast] + 0.0105973 prot_G00800 [chloroplast] + 0.00334461 prot_G00816 [chloroplast] + 0.00721216 prot_G01079 [chloroplast] + 0.0170967 prot_G01673 [chloroplast] + 0.0266649 prot_G01698 [chloroplast] + 0.0033811 prot_G01740 [chloroplast] + 0.0118793 prot_G01761 [chloroplast] + 0.0144323 prot_P56761 [chloroplast] + 0.00342562 prot_P56779 [chloroplast] + 0.00150243 prot_P56781 [chloroplast] + 0.0025454 prot_P56782 [chloroplast] + 0.00239724 prot_P56790 [chloroplast] + 0.00163125 prot_P60129 [chloroplast] + 0.00139477 prot_P61839 [chloroplast] + 0.00161446 prot_P62095 [chloroplast] + 0.00152104 prot_P62100 [chloroplast] + 0.00138054 prot_P62109 [chloroplast] + 0.00172321 prot_P62113 [chloroplast] -> O2, oxygen [chloroplast] + 4 H+, proton [thylakoidLumen] + 2 Plastoquinol-9 [chloroplast]
   Genes: ATTanz_1_CG10540 and ATTanz_1_CG11160 and ATTanz_1_CG11250 and ATTanz_1_CG12230 and ATTanz_1_1G15490 and ATTanz_1_1G42390 and ATTanz_1_1G59910 and ATTanz_1_1G70640 and ATTanz_1_2G14190 and ATTanz_1_2G29960 and ATTanz_1_3G30260 and ATTanz_1_3G46540 and ATTanz_1_4G28350 and AtCg00070 and AtCg00080 and AtCg00220 and AtCg00270 and AtCg00300 and AtCg00550 and AtCg00560 and AtCg00570 and AtCg00580 and AtCg00690 and AtCg00700

1665. photosystem II (PSII_h_EXP_2437), EC 1.10.3.9
   2 H2O, water [chloroplast] + 4 H+, proton [chloroplast] + 4 Photon [chloroplast] + 2 Plastoquinone-9 [chloroplast] + 0.00847227 prot_G00024 [chloroplast] + 0.00585607 prot_G00137 [chloroplast] + 0.00852701 prot_G00232 [chloroplast] + 0.0043989 prot_G00284 [chloroplast] + 0.00411388 prot_G00503 [chloroplast] + 0.00354605 prot_G00579 [chloroplast] + 0.0105973 prot_G00800 [chloroplast] + 0.00334461 prot_G00816 [chloroplast] + 0.00721216 prot_G01079 [chloroplast] + 0.0033811 prot_G01664 [chloroplast] + 0.0266649 prot_G01698 [chloroplast] + 0.0170967 prot_G01717 [chloroplast] + 0.0118793 prot_G01761 [chloroplast] + 0.0144323 prot_P56761 [chloroplast] + 0.00342562 prot_P56779 [chloroplast] + 0.00150243 prot_P56781 [chloroplast] + 0.0025454 prot_P56782 [chloroplast] + 0.00239724 prot_P56790 [chloroplast] + 0.00163125 prot_P60129 [chloroplast] + 0.00139477 prot_P61839 [chloroplast] + 0.00161446 prot_P62095 [chloroplast] + 0.00152104 prot_P62100 [chloroplast] + 0.00138054 prot_P62109 [chloroplast] + 0.00172321 prot_P62113 [chloroplast] -> O2, oxygen [chloroplast] + 4 H+, proton [thylakoidLumen] + 2 Plastoquinol-9 [chloroplast]
   Genes: ATTanz_1_CG10540 and ATTanz_1_CG11150 and ATTanz_1_CG11260 and ATTanz_1_CG12230 and ATTanz_1_1G15490 and ATTanz_1_1G42390 and ATTanz_1_1G59910 and ATTanz_1_1G70640 and ATTanz_1_2G14190 and ATTanz_1_2G29960 and ATTanz_1_3G30260 and ATTanz_1_3G46540 and ATTanz_1_4G28350 and AtCg00070 and AtCg00080 and AtCg00220 and AtCg00270 and AtCg00300 and AtCg00550 and AtCg00560 and AtCg00570 and AtCg00580 and AtCg00690 and AtCg00700

1666. photosystem II (PSII_h_EXP_2438), EC 1.10.3.9
   2 H2O, water [chloroplast] + 4 H+, proton [chloroplast] + 4 Photon [chloroplast] + 2 Plastoquinone-9 [chloroplast] + 0.00847227 prot_G00024 [chloroplast] + 0.00585607 prot_G00137 [chloroplast] + 0.00852701 prot_G00232 [chloroplast] + 0.0043989 prot_G00284 [chloroplast] + 0.00411388 prot_G00503 [chloroplast] + 0.00354605 prot_G00579 [chloroplast] + 0.0105973 prot_G00800 [chloroplast] + 0.00334461 prot_G00816 [chloroplast] + 0.00721216 prot_G01079 [chloroplast] + 0.0033811 prot_G01664 [chloroplast] + 0.0170967 prot_G01673 [chloroplast] + 0.0118793 prot_G01761 [chloroplast] + 0.014829 prot_G01779 [chloroplast] + 0.0144323 prot_P56761 [chloroplast] + 0.00342562 prot_P56779 [chloroplast] + 0.00150243 prot_P56781 [chloroplast] + 0.0025454 prot_P56782 [chloroplast] + 0.00239724 prot_P56790 [chloroplast] + 0.00163125 prot_P60129 [chloroplast] + 0.00139477 prot_P61839 [chloroplast] + 0.00161446 prot_P62095 [chloroplast] + 0.00152104 prot_P62100 [chloroplast] + 0.00138054 prot_P62109 [chloroplast] + 0.00172321 prot_P62113 [chloroplast] -> O2, oxygen [chloroplast] + 4 H+, proton [thylakoidLumen] + 2 Plastoquinol-9 [chloroplast]
   Genes: ATTanz_1_CG10430 and ATTanz_1_CG11250 and ATTanz_1_CG11260 and ATTanz_1_CG12230 and ATTanz_1_1G15490 and ATTanz_1_1G42390 and ATTanz_1_1G59910 and ATTanz_1_1G70640 and ATTanz_1_2G14190 and ATTanz_1_2G29960 and ATTanz_1_3G30260 and ATTanz_1_3G46540 and ATTanz_1_4G28350 and AtCg00070 and AtCg00080 and AtCg00220 and AtCg00270 and AtCg00300 and AtCg00550 and AtCg00560 and AtCg00570 and AtCg00580 and AtCg00690 and AtCg00700